One subsystem of . (ModelSEED/MicrobiomeNotebooks), a genome-scale metabolic model of an organism or community that the file does not name: 9 reactions and 8 genes.
The model file names no subsystems; reactions are grouped by the subsystem or pathway that their identifiers have in BiGG, VMH, KEGG or MetaCyc, so a group may be only a fragment of its pathway.

1. ATP:4-amino-5-hydroxymethyl-2-methylpyrimidine 5-phosphotransferase, EC 2.7.1.49
   ATP + Toxopyrimidine → ADP + H+ + 4-Amino-5-phosphomethyl-2-methylpyrimidine  (cytosol)
   Genes: OHCFJE_21315

2. ATP:4-amino-2-methyl-5-phosphomethylpyrimidine phosphotransferase, EC 2.7.4.7
   ATP + H+ + 4-Amino-5-phosphomethyl-2-methylpyrimidine → ADP + 4-Amino-2-methyl-5-diphosphomethylpyrimidine  (cytosol)
   Genes: OHCFJE_21315

3. 2-methyl-4-amino-5-hydroxymethylpyrimidine-diphosphate:4-methyl-5-(2-phosphoethyl)-thiazole 2-methyl-4-aminopyridine-5-methenyltransferase, EC 2.5.1.3
   4-Methyl-5--2-phosphoethyl-thiazole + 4-Amino-2-methyl-5-diphosphomethylpyrimidine → PPi + Thiamine phosphate  (cytosol)
   Genes: OHCFJE_18995

4. ATP:thiamin-phosphate phosphotransferase, EC 2.7.4.16
   ATP + H+ + Thiamine phosphate → ADP + TPP  (cytosol)
   Genes: OHCFJE_04005

5. thiamine-phosphate diphosphorylase, EC 2.5.1.3
   2 H+ + 4-Amino-2-methyl-5-diphosphomethylpyrimidine + 2-(2-Carboxy-4-methylthiazol-5-yl)ethyl phosphate → CO2 + PPi + Thiamine phosphate  (cytosol)
   Genes: OHCFJE_18995

6. ATP:thiamine diphosphotransferase, EC 2.7.6.2
   ATP + Thiamin → AMP + TPP + H+  (cytosol)
   Genes: OHCFJE_19530 or OHCFJE_19530

7. 1-Deoxy-D-xylulose-5-phosphate pyruvate-lyase (carboxylating), EC 2.2.1.7
   Pyruvate + H+ + Glyceraldehyde3-phosphate → CO2 + 1-deoxy-D-xylulose5-phosphate  (cytosol)
   Genes: OHCFJE_03320 or OHCFJE_16900

8. 2-(2-carboxy-4-methylthiazol-5-yl)ethyl phosphate isomerase, EC 5.3.99.10
   (2R,5Z)-4-methyl-5-[2-(phosphonatooxy)ethylidene]-2,5-dihydro-1,3-thiazole-2-carboxylate → 2-(2-Carboxy-4-methylthiazol-5-yl)ethyl phosphate  (cytosol)
   Genes: OHCFJE_19045

9. thiC (gene name), EC 4.1.99.17
   S-Adenosyl-L-methionine + AIR → Formate + L-Methionine + H+ + CO + 4-Amino-5-phosphomethyl-2-methylpyrimidine + 5'-Deoxyadenosine  (cytosol)
   Genes: OHCFJE_19005

Subsystem: Thiamine metabolism